De Novo Triacylglycerol Biosynthesis TG(19:0/i-24:0/13:0) (SMP0033574, PW034476)

Organism: Homo sapiens
Category: Metabolic

Description
A triglyceride (TG, triacylglycerol, TAG, or triacylglyceride) is an ester derived from glycerol and three fatty acids. Triglycerides are the main constituents of body fat in humans and other animals, as well as vegetable fat. They are also present in the blood to enable the bidirectional transference of adipose fat and blood glucose from the liver, and are a major component of human skin oils. (Wikipedia) De novo biosynthesis of triglycerides is also known as the phosphatidic acid pathway, and it is mainly associated with the liver and adipose tissue. All membrane-localized enzymes are coloured dark green in the image. First, dihydroxyacetone phosphate (or glycerone phosphate) from glycolysis is used by the cytosolic enzyme glycerol-3-phosphate dehydrogenase [NAD(+)] to synthesize sn-glycerol 3-phosphate. Second, the mitochondrial outer membrane enzyme glycerol-3-phosphate acyltransferase esterifies an acyl-group to the sn-1 position of sn-glycerol 3-phosphate to form 1-acyl-sn-glycerol 3-phosphate (lysophosphatidic acid or LPA). The next three steps are localized to the endoplasmic reticulum membrane. The enzyme 1-acyl-sn-glycerol-3-phosphate acyltransferase converts LPA into phosphatidic acid (1,2-diacyl-sn-glycerol 3-phosphate) by esterifying an acyl-group to the sn-2 position of the glycerol backbone. Next, magnesium-dependent phosphatidate phosphatase catalyzes the conversion of phosphatidic acid into diacylglycerol. Last, the enzyme diacylglycerol O-acyltransferase synthesizes triacylglycerol from diacylglycerol and a fatty acyl-CoA.

Proteins
Glycerol-3-phosphate acyltransferase 1, mitochondrial (GPAM, Q9HCL2); Glycerol-3-phosphate dehydrogenase [NAD(+)], cytoplasmic (GPD1, P21695); 1-acyl-sn-glycerol-3-phosphate acyltransferase alpha (AGPAT1, Q99943); Diacylglycerol O-acyltransferase 1 (DGAT1, O75907); Phosphatidate phosphatase LPIN1 (LPIN1, Q14693)

Metabolites
Coenzyme A; DG(19:0/i-24:0/0:0); Dihydroxyacetone phosphate; Glycerol 3-phosphate; Hydrogen Ion; Isotetracosanoyl-CoA; LPA(19:0/0:0); NAD; NADH; Nonadecanoyl-CoA; PA(19:0/i-24:0); Phosphate; TG(19:0/i-24:0/13:0); Tridecanoyl-CoA; Water

Reactions and transport
1. NADH + Dihydroxyacetone phosphate + Hydrogen Ion => NAD + Glycerol 3-phosphate; enzyme: Glycerol-3-phosphate dehydrogenase [NAD(+)], cytoplasmic (GPD1)
2. Nonadecanoyl-CoA + Glycerol 3-phosphate => Coenzyme A + LPA(19:0/0:0); enzyme: Glycerol-3-phosphate acyltransferase 1, mitochondrial (GPAM)
3. Isotetracosanoyl-CoA + LPA(19:0/0:0) => Coenzyme A + PA(19:0/i-24:0); enzyme: 1-acyl-sn-glycerol-3-phosphate acyltransferase alpha (AGPAT1)
4. Water + PA(19:0/i-24:0) => DG(19:0/i-24:0/0:0) + Phosphate; enzyme: Phosphatidate phosphatase LPIN1 (LPIN1)
5. DG(19:0/i-24:0/0:0) + Tridecanoyl-CoA => Coenzyme A + TG(19:0/i-24:0/13:0); enzyme: Diacylglycerol O-acyltransferase 1 (DGAT1)

Linked pathways
Glycolysis via Dihydroxyacetone phosphate

References
PMID 18238778, PMID 21873652, PMID 16214399, PMID 8944226, PMID 24549054, PMID 7772607, PMID 14702039, PMID 17974005